A KEGG organism pathway
Organism: Achromobacter sp. AONIH1 (Prokaryotes > Bacteria > Betaproteobacteria > Achromobacter)
Genes are placed on KEGG's reference pathway by orthology. The organism may not use every step.

Reaction sequence 1 (genes listed for only part of it):
Step 1: L-Lysine => 5-Aminopentanamide. L-Lysine + Oxygen <=> 5-Aminopentanamide + CO2 + H2O (R00449, EC 1.13.12.2). Catalysed by lysine 2-monooxygenase: C2U31_20870.
Step 2: 5-Aminopentanamide => 5-Aminopentanoate. Reaction R02273. No gene is listed for this step.
Step 3: 5-Aminopentanoate <=> 5-Oxopentanoate. 5-Aminopentanoate + 2-Oxoglutarate <=> 5-Oxopentanoate + L-Glutamate (R02274, EC 2.6.1.48). Catalysed by 4-aminobutyrate aminotransferase / (S)-3-amino-2-methylpropionate transaminase / 5-aminovalerate transaminase: C2U31_27225.
Step 4: 5-Oxopentanoate <=> Glutarate. 5-Oxopentanoate + NAD+ + H2O <=> Glutarate + NADH + H+ (R02401, EC 1.2.1.20). Catalysed by succinate-semialdehyde dehydrogenase / glutarate-semialdehyde dehydrogenase: C2U31_04370, gabD (C2U31_26025).
Step 5: Glutarate + 2-Oxoglutarate => (S)-2-Hydroxyglutarate + Succinate. Reaction R12216. No gene is listed for this step.
Step 6: (S)-2-Hydroxyglutarate => 2-Oxoglutarate. Reaction R12217. No gene is listed for this step.
Step 7: From the product of step 4: Glutarate => Glutaryl-CoA. Glutarate + Succinyl-CoA <=> Glutaryl-CoA + Succinate (R13035, EC 2.8.3.-). Catalysed by glutaryl-CoA transferase: C2U31_07010.
Step 8: Glutaryl-CoA => Crotonoyl-CoA. Glutaryl-CoA + Electron-transferring flavoprotein <=> Crotonoyl-CoA + Reduced electron-transferring flavoprotein + CO2 (R02488, EC 1.3.8.6). Catalysed by glutaryl-CoA dehydrogenase: C2U31_27880.
Step 9: Crotonoyl-CoA => (S)-3-Hydroxybutanoyl-CoA. (S)-3-Hydroxybutanoyl-CoA <=> Crotonoyl-CoA + H2O (R03026, EC 4.2.1.17). Catalysed by enoyl-CoA hydratase: C2U31_06815; 3-hydroxyacyl-CoA dehydrogenase / enoyl-CoA hydratase / 3-hydroxybutyryl-CoA epimerase: C2U31_26160.
Step 10: (S)-3-Hydroxybutanoyl-CoA <=> Acetoacetyl-CoA. (S)-3-Hydroxybutanoyl-CoA + NAD+ <=> Acetoacetyl-CoA + NADH + H+ (R01975, EC 1.1.1.35). Catalysed by 3-hydroxyacyl-CoA dehydrogenase / enoyl-CoA hydratase / 3-hydroxybutyryl-CoA epimerase: C2U31_26160.
Step 11: Acetoacetyl-CoA => Acetyl-CoA. 2 Acetyl-CoA <=> CoA + Acetoacetyl-CoA (R00238, EC 2.3.1.9). Catalysed by acetyl-CoA C-acetyltransferase: C2U31_08215, C2U31_26155, C2U31_22140, C2U31_05515, C2U31_11120, C2U31_16060.

Further reactions:
* D-Lysine <=> 6-Amino-2-oxohexanoate (R13034). Catalysed by D-lysine oxidase: C2U31_19060.
* L-2-Aminoadipate 6-semialdehyde <=> L-2-Aminoadipate (R13037). Catalysed by L-aminoadipate-semialdehyde dehydrogenase: C2U31_26865.
* 2-Oxoadipate => (R)-2-Hydroxyglutarate. 2-Oxoadipate + Oxygen <=> (R)-2-Hydroxyglutarate + CO2 (R13011, EC 1.13.11.93). Catalysed by 2-oxoadipate dioxygenase/decarboxylase: C2U31_21185.
* [Dihydrolipoyllysine-residue succinyltransferase] S-glutaryldihydrolipoyllysine => Glutaryl-CoA. Glutaryl-CoA + Enzyme N6-(dihydrolipoyl)lysine <=> CoA + [Dihydrolipoyllysine-residue succinyltransferase] S-glutaryldihydrolipoyllysine (R02571, EC 2.3.1.61). Catalysed by 2-oxoglutarate dehydrogenase E2 component (dihydrolipoamide succinyltransferase): C2U31_13545.
* Enzyme N6-(dihydrolipoyl)lysine => Enzyme N6-(lipoyl)lysine. Enzyme N6-(dihydrolipoyl)lysine + NAD+ <=> Enzyme N6-(lipoyl)lysine + NADH + H+ (R07618, EC 1.8.1.4). Catalysed by dihydrolipoyl dehydrogenase: C2U31_21195, lpdA (C2U31_17550), lpdA (C2U31_13550), lpdA (C2U31_17895), lpdA (C2U31_01940).
* 5-Aminopentanal => 5-Aminopentanoate. 5-Aminopentanal + NAD+ + H2O <=> 5-Aminopentanoate + NADH + H+ (R12215, EC 1.2.1.19). Catalysed by aminobutyraldehyde dehydrogenase: C2U31_26790.
* (S)-5-Amino-3-oxohexanoic acid => Acetoacetate + L-3-Aminobutyryl-CoA. (S)-5-Amino-3-oxohexanoic acid + Acetyl-CoA <=> L-3-Aminobutyryl-CoA + Acetoacetate (R10564, EC 2.3.1.247). Catalysed by 3-keto-5-aminohexanoate cleavage enzyme: C2U31_30050, C2U31_23410.
* D-Lysine <=> 6-Amino-2-oxohexanoate. D-Lysine + 2-Oxo acid <=> 6-Amino-2-oxohexanoate + D-Amino acid (R02851, EC 2.6.1.21). Catalysed by D-alanine transaminase: C2U31_03875.
* L-Hydroxylysine => 5-Phosphooxy-L-lysine. GTP + L-Hydroxylysine <=> GDP + 5-Phosphooxy-L-lysine (R03378, EC 2.7.1.81). Catalysed by hydroxylysine kinase: C2U31_24690.
* 4-Trimethylammoniobutanal => 4-Trimethylammoniobutanoate. 4-Trimethylammoniobutanal + NAD+ + H2O <=> 4-Trimethylammoniobutanoate + NADH + H+ (R03283, EC 1.2.1.3). Catalysed by aldehyde dehydrogenase (NAD+): C2U31_17420, C2U31_10375.

This pathway is Lysine degradation - Achromobacter sp. AONIH1.
KEGG pathway achr00310
Class: Metabolism > Amino acid metabolism
